Transport, Inner Membrane in an organism or community that the file does not name (part 1 of 2)
Subsystem of SRR9222033.asm1 (Gibbons-Lab/2021_microbiome_course_data), a genome-scale metabolic model of an organism or community that the file does not name. It holds 186 reactions and 144 genes.
The model file names no subsystems; reactions are grouped by the subsystem or pathway that their identifiers have in BiGG, VMH, KEGG or MetaCyc, so a group may be only a fragment of its pathway.

- 1,2-Diacyl-sn-glycerol (didodecanoyl, n-C12:0) [periplasm] => 1,2-Diacyl-sn-glycerol (didodecanoyl, n-C12:0) [cytosol]. 1,2 diacylglycerol transport via flipping (periplasm to cytoplasm, n-C12:0), no gene assigned.
- 1,2-Diacyl-sn-glycerol (ditetradecanoyl, n-C14:0) [periplasm] => 1,2-Diacyl-sn-glycerol (ditetradecanoyl, n-C14:0) [cytosol]. 1,2 diacylglycerol transport via flipping (periplasm to cytoplasm, n-C14:0), no gene assigned.
- 1,2-Diacyl-sn-glycerol (ditetradec-7-enoyl, n-C14:1) [periplasm] => 1,2-Diacyl-sn-glycerol (ditetradec-7-enoyl, n-C14:1) [cytosol]. 1,2 diacylglycerol transport via flipping (periplasm to cytoplasm, n-C14:1), no gene assigned.
- 1,2-Diacyl-sn-glycerol (dihexadecanoyl, n-C16:0) [periplasm] => 1,2-Diacyl-sn-glycerol (dihexadecanoyl, n-C16:0) [cytosol]. 1,2 diacylglycerol transport via flipping (periplasm to cytoplasm, n-C16:0), no gene assigned.
- 1,2-Diacyl-sn-glycerol (dihexadec-9-enoyl, n-C16:1) [periplasm] => 1,2-Diacyl-sn-glycerol (dihexadec-9-enoyl, n-C16:1) [cytosol]. 1,2 diacylglycerol transport via flipping (periplasm to cytoplasm, n-C16:1), no gene assigned.
- 1,2-Diacyl-sn-glycerol (dioctadecanoyl, n-C18:0) [periplasm] => 1,2-Diacyl-sn-glycerol (dioctadecanoyl, n-C18:0) [cytosol]. 1,2 diacylglycerol transport via flipping (periplasm to cytoplasm, n-C18:0), no gene assigned.
- 1,2-Diacyl-sn-glycerol (dioctadec-11-enoyl, n-C18:1) [periplasm] => 1,2-Diacyl-sn-glycerol (dioctadec-11-enoyl, n-C18:1) [cytosol]. 1,2 diacylglycerol transport via flipping (periplasm to cytoplasm, n-C18:1), no gene assigned.
- 1,4-alpha-D-glucan [periplasm] + ATP [cytosol] + H2O [cytosol] => 1,4-alpha-D-glucan [cytosol] + ADP [cytosol] + H+ [cytosol] + Phosphate [cytosol]. 1,4-alpha-D-glucan transport via ABC system (periplasm), encoded by k141_171_324 or k141_171_409.
- 2,5-diketo-D-gluconate [periplasm] + H+ [periplasm] => 2,5-diketo-D-gluconate [cytosol] + H+ [cytosol]. 2 5 diketo D gluconate transport via proton symport  reversible  periplasm, no gene assigned.
- 2-hexadec-9-enoyl-sn-glycerol 3-phosphate [periplasm] => 2-hexadec-9-enoyl-sn-glycerol 3-phosphate [cytosol]. 2-Acyl-sn-glycero-3-phosphatidate (n-C16:1) transporter via facilitated diffusion (periplasm), no gene assigned.
- 2-Acyl-sn-glycero-3-phosphoethanolamine (n-C14:0) [periplasm] => 2-Acyl-sn-glycero-3-phosphoethanolamine (n-C14:0) [cytosol]. 2-Acyl-sn-glycero-3-phosphoethanolamine (n-C14:0) transporter via facilitated diffusion (periplasm), no gene assigned.
- 2-Acyl-sn-glycero-3-phosphoethanolamine (n-C14:1) [periplasm] => 2-Acyl-sn-glycero-3-phosphoethanolamine (n-C14:1) [cytosol]. 2-Acyl-sn-glycero-3-phosphoethanolamine (n-C14:1) transporter via facilitated diffusion (periplasm), no gene assigned.
- 2-Acyl-sn-glycero-3-phosphoethanolamine (n-C16:0) [periplasm] => 2-Acyl-sn-glycero-3-phosphoethanolamine (n-C16:0) [cytosol]. 2-Acyl-sn-glycero-3-phosphoethanolamine (n-C16:0) transporter via facilitated diffusion (periplasm), no gene assigned.
- 2-Acyl-sn-glycero-3-phosphoethanolamine (n-C16:1) [periplasm] => 2-Acyl-sn-glycero-3-phosphoethanolamine (n-C16:1) [cytosol]. 2-Acyl-sn-glycero-3-phosphoethanolamine (n-C16:1) transporter via facilitated diffusion (periplasm), no gene assigned.
- 2-Acyl-sn-glycero-3-phosphoethanolamine (n-C18:0) [periplasm] => 2-Acyl-sn-glycero-3-phosphoethanolamine (n-C18:0) [cytosol]. 2-Acyl-sn-glycero-3-phosphoethanolamine (n-C18:0) transporter via facilitated diffusion (periplasm), no gene assigned.
- 2-Acyl-sn-glycero-3-phosphoethanolamine (n-C18:1) [periplasm] => 2-Acyl-sn-glycero-3-phosphoethanolamine (n-C18:1) [cytosol]. 2-Acyl-sn-glycero-3-phosphoethanolamine (n-C18:1) transporter via facilitated diffusion (periplasm), no gene assigned.
- 2-Acyl-sn-glycero-3-phosphoglycerol (n-C16:1) [periplasm] => 2-Acyl-sn-glycero-3-phosphoglycerol (n-C16:1) [cytosol]. 2-Acyl-sn-glycero-3-phosphoglycerol (n-C16:1) transporter via facilitated diffusion (periplasm), no gene assigned.
- 2-Dehydro-D-gluconate [periplasm] + H+ [periplasm] => 2-Dehydro-D-gluconate [cytosol] + H+ [cytosol]. 2 ketogluconate transporter, no gene assigned.
- 4-aminobenzoyl-glutamate [periplasm] + H+ [periplasm] => 4-aminobenzoyl-glutamate [cytosol] + H+ [cytosol]. P-aminobenzoyl glutamate:H+ symporter, encoded by k141_69_18.
- Acetoacetate [periplasm] + H+ [periplasm] => Acetoacetate [cytosol] + H+ [cytosol]. Acetoacetate transport via proton symport  (periplasm), encoded by k141_156_198 or k141_156_249.
- Acetaldehyde [periplasm] <=> Acetaldehyde [cytosol]. Acetaldehyde reversible transport (periplasm), spontaneous (no gene).
- N-Acetyl-D-glucosamine [periplasm] + Phosphoenolpyruvate [cytosol] => N-Acetyl-D-glucosamine 6-phosphate [cytosol] + Pyruvate [cytosol]. N-Acetyl-D-glucosamine transport via PEP:Pyr PTS  (periplasm), encoded by k141_151_10.
- Adenine [periplasm] + H+ [periplasm] => Adenine [cytosol] + H+ [cytosol]. Adenine transport via proton symport (reversible) (periplasm), encoded by k141_140_42 or k141_151_6.
- 2-Aminoethylphosphonate [periplasm] + ATP [cytosol] + H2O [cytosol] => 2-Aminoethylphosphonate [cytosol] + ADP [cytosol] + H+ [cytosol] + Phosphate [cytosol]. AEP transport via ABC system periplasm, encoded by k141_144_47 or k141_179_78 or (k141_102_17 and k141_102_18).
- D-Alanyl-D-alanine [periplasm] + ATP [cytosol] + H2O [cytosol] => ADP [cytosol] + D-Alanyl-D-alanine [cytosol] + H+ [cytosol] + Phosphate [cytosol]. D-alanyl-D-alanine (DalaDala) transport via ABC system (periplasm), encoded by (k141_134_10 and k141_158_8 and k141_164_8) or (k141_158_8 and k141_58_92 and k141_90_8) or (k141_134_10 and k141_158_8 and k141_164_8 and k141_58_92) or (k141_158_8 and k141_164_9 and k141_58_92 and k141_90_8) or (k141_134_6 and k141_134_7 and k141_158_8 and k141_164_9 and k141_90_8) or (k141_134_6 and k141_134_8 and k141_164_9 and k141_58_92 and k141_90_8) or (k141_134_6 and k141_158_8 and k141_164_9 and k141_58_92 and k141_90_8) or (k141_134_6 and k141_164_9 and k141_58_92 and k141_58_93 and k141_90_8).
- L-Alanine [periplasm] + ATP [cytosol] + H2O [cytosol] => ADP [cytosol] + L-Alanine [cytosol] + H+ [cytosol] + Phosphate [cytosol]. L-alanine transport via ABC system (periplasm), encoded by (k141_158_32 and k141_158_34 and k141_179_137 and k141_179_139) or (k141_158_33 and k141_158_34 and k141_179_138 and k141_179_139).
- L-Alanine [periplasm] + Sodium [periplasm] => L-Alanine [cytosol] + Sodium [cytosol]. L-alanine transport in via sodium symport (periplasm), encoded by k141_179_35.
- D-Allose [periplasm] + ATP [cytosol] + H2O [cytosol] => ADP [cytosol] + D-Allose [cytosol] + H+ [cytosol] + Phosphate [cytosol]. D-allose transport via ABC system (periplasm), encoded by k141_156_154 and k141_156_294 and k141_156_295.
- Ampicillin [periplasm] => Ampicillin [cytosol]. Ampicilin transport  periplasm, no gene assigned.
- Agmatine [cytosol] + L-Arginine [periplasm] <=> Agmatine [periplasm] + L-Arginine [cytosol]. Arginine/agmatine antiport (periplasm), encoded by k141_102_306.
- L-Arginine [periplasm] + ATP [cytosol] + H2O [cytosol] => ADP [cytosol] + L-Arginine [cytosol] + H+ [cytosol] + Phosphate [cytosol]. L-arginine transport via ABC system (periplasm) (EC 3.6.3.21), encoded by k141_161_20 or (k141_102_207 and k141_102_209) or (k141_102_207 and k141_161_20) or (k141_117_24 and k141_117_25) or (k141_117_24 and k141_140_22) or (k141_117_26 and k141_117_27) or (k141_117_26 and k141_19_10) or (k141_102_208 and k141_117_27 and k141_161_19) or (k141_117_24 and k141_117_25 and k141_140_22).
- L-Arginine [periplasm] + H+ [periplasm] => L-Arginine [cytosol] + H+ [cytosol]. L lysine transport in via proton symport  periplasm, encoded by k141_179_67.
- L-Aspartate [periplasm] + ATP [cytosol] + H2O [cytosol] => ADP [cytosol] + L-Aspartate [cytosol] + H+ [cytosol] + Phosphate [cytosol]. L-aspartate transport via ABC system (periplasm) (EC 3.6.3.21), encoded by k141_122_3 or k141_192_28 or (k141_102_208 and k141_117_27) or (k141_117_26 and k141_117_27) or (k141_102_208 and k141_117_27 and k141_161_19).
- L-Aspartate [periplasm] + Succinate [cytosol] <=> L-Aspartate [cytosol] + Succinate [periplasm]. Succinate:aspartate antiporter (periplasm), encoded by k141_171_256 or k141_171_477 or k141_179_86.
- 2 H+ [periplasm] + Succinate [periplasm] => 2 H+ [cytosol] + Succinate [cytosol]. Succinate transport via proton symport (2 H) (periplasm), encoded by k141_102_173 or k141_114_28 or k141_171_234.
- Fumarate [periplasm] + Succinate [cytosol] <=> Fumarate [cytosol] + Succinate [periplasm]. Succinate:fumarate antiporter (periplasm), encoded by k141_171_256 or k141_171_477 or k141_179_86.
- 3 H+ [periplasm] + Succinate [periplasm] => 3 H+ [cytosol] + Succinate [cytosol]. Succintate transport via proton symport (3 H) (periplasm), encoded by k141_171_256 or k141_171_477.
- L-Malate [periplasm] + Succinate [cytosol] <=> L-Malate [cytosol] + Succinate [periplasm]. Succinate:malate antiporter (periplasm), encoded by k141_171_256 or k141_171_477 or k141_179_86.
- Succinate [cytosol] + D-tartrate [periplasm] <=> Succinate [periplasm] + D-tartrate [cytosol]. Succinate:D-tartrate antiporter (periplasm), encoded by k141_171_256 or k141_171_477.
- Succinate [cytosol] + L-tartrate [periplasm] <=> Succinate [periplasm] + L-tartrate [cytosol]. Tartrate/succinate antiporter (periplasm), encoded by k141_86_96.
- D-tartrate [periplasm] <=> D-tartrate [cytosol]. D Tartrate facilitated transport periplasm, encoded by k141_86_38.
- L-Aspartate [periplasm] + 2 H+ [periplasm] => L-Aspartate [cytosol] + 2 H+ [cytosol]. Aspartate transport via proton symport (2 H) (periplasm), encoded by k141_102_173 or k141_114_28.
- L-Aspartate [periplasm] + 3 H+ [periplasm] => L-Aspartate [cytosol] + 3 H+ [cytosol]. L-asparate transport via proton symport (3 H) (periplasm), encoded by k141_171_256 or k141_171_477.
- L-Aspartate [periplasm] + H+ [periplasm] => L-Aspartate [cytosol] + H+ [cytosol]. L-aspartate transport in via proton symport (periplasm), encoded by k141_102_173.
- Butyrate (n-C4:0) [periplasm] + H+ [periplasm] => Butyrate (n-C4:0) [cytosol] + H+ [cytosol]. Butyrate transport via proton symport, reversible (periplasm), encoded by k141_156_198 or k141_156_249.
- ATP [cytosol] + Calcium [periplasm] + H2O [cytosol] => ADP [cytosol] + Calcium [cytosol] + H+ [cytosol] + Phosphate [cytosol]. Calcium transport via ABC system (periplasm) (EC 3.6.3.8), encoded by k141_68_21.
- ATP [cytosol] + Cys Gly [periplasm] + H2O [cytosol] => ADP [cytosol] + Cys Gly [cytosol] + H+ [cytosol] + Phosphate [cytosol]. L-Cysteinylglycine (Cys-Gly) transport via ABC system (periplasm), encoded by (k141_158_8 and k141_164_9 and k141_58_92 and k141_90_8) or (k141_134_6 and k141_134_7 and k141_158_8 and k141_164_9 and k141_90_8) or (k141_134_6 and k141_134_8 and k141_164_9 and k141_58_92 and k141_90_8) or (k141_134_6 and k141_158_8 and k141_164_9 and k141_58_92 and k141_90_8) or (k141_134_6 and k141_164_9 and k141_58_92 and k141_58_93 and k141_90_8).
- N,N'-diacetylchitobiose [periplasm] + Phosphoenolpyruvate [cytosol] => Diacetylchitobiose-6-phosphate [cytosol] + Pyruvate [cytosol]. Chitobiose transport via PEP:Pyr PTS (periplasm), encoded by k141_151_10.
- Citrate [periplasm] + 2 Sodium [periplasm] => Citrate [cytosol] + 2 Sodium [cytosol]. Citrate transport via sodium symport periplasm, encoded by k141_38_3.
- Chloramphenicol [periplasm] => Chloramphenicol [cytosol]. Chloramphenicol transport via diffusion  periplasm to cytosol, no gene assigned.
- CO2 [periplasm] <=> CO2 [cytosol]. CO2 transporter via diffusion (periplasm), spontaneous (no gene).
- ATP [cytosol] + Copper [periplasm] + H2O [cytosol] => ADP [cytosol] + Copper [cytosol] + H+ [cytosol] + Phosphate [cytosol]. Copper transport via ABC system (periplasm) (EC 3.6.3.4), encoded by k141_149_2 or k141_156_404 or (k141_179_29 and k141_179_30).
- D-Alanine [periplasm] + ATP [cytosol] + H2O [cytosol] => ADP [cytosol] + D-Alanine [cytosol] + H+ [cytosol] + Phosphate [cytosol]. D-alanine transport via ABC peptide transporter, encoded by k141_158_33 and k141_158_34 and k141_179_138 and k141_179_139.
- ATP [cytosol] + CoA [cytosol] + H+ [periplasm] + Pentanoate [periplasm] => AMP [cytosol] + H+ [cytosol] + Diphosphate [cytosol] + Pentanoyl-CoA [cytosol]. Fatty-acid--CoA ligase (pentanoate / valerate transport via vectoral Co-A coupling), encoded by k141_102_214.
- Iron (Fe3+) [periplasm] + GTP [cytosol] + H2O [cytosol] => Iron (Fe3+) [cytosol] + GDP [cytosol] + H+ [cytosol] + Phosphate [cytosol]. Iron (III) transport via ABC system (GTP) (periplasm), encoded by k141_140_52.
- ATP [cytosol] + Enterochelin [cytosol] + H2O [cytosol] => ADP [cytosol] + Enterochelin [periplasm] + H+ [cytosol] + Phosphate [cytosol]. Enterochelin transport2 via ABC system periplasm, encoded by k141_179_77 or k141_58_62.
- Formate [cytosol] => Formate [periplasm]. Formate transport via diffusion (cytoplasm to periplasm), no gene assigned.
- D-Fructose [periplasm] + Phosphoenolpyruvate [cytosol] => D-Fructose 6-phosphate [cytosol] + Pyruvate [cytosol]. Fructose transport via PEP:Pyr PTS (f6p generating) (periplasm), encoded by k141_151_10.
- D-Fructose [periplasm] + Phosphoenolpyruvate [cytosol] => D-Fructose 1-phosphate [cytosol] + Pyruvate [cytosol]. D-fructose transport via PEP:Pyr PTS (periplasm), encoded by k141_201_13 or (k141_151_10 and k141_201_13).
- Fumarate [periplasm] + 2 H+ [periplasm] => Fumarate [cytosol] + 2 H+ [cytosol]. Fumarate transport via proton symport (2 H) (periplasm), encoded by k141_102_173 or k141_114_28.
- Fumarate [periplasm] + 3 H+ [periplasm] => Fumarate [cytosol] + 3 H+ [cytosol]. Fumarate transport via proton symport (3 H) (periplasm), encoded by k141_171_256 or k141_171_477 or k141_179_86.
- ATP [cytosol] + Sn-Glycero-3-phosphoethanolamine [periplasm] + H2O [cytosol] => ADP [cytosol] + Sn-Glycero-3-phosphoethanolamine [cytosol] + H+ [cytosol] + Phosphate [cytosol]. Sn-glycerol-3-phosphoethanolamine transport via ABC system (periplasm), encoded by (k141_171_324 and k141_171_406) or (k141_171_327 and k141_171_409) or (k141_171_406 and k141_171_409) or (k141_171_324 and k141_171_406 and k141_171_408).
- ATP [cytosol] + D-Galactose [periplasm] + H2O [cytosol] => ADP [cytosol] + D-Galactose [cytosol] + H+ [cytosol] + Phosphate [cytosol]. D-galactose transport via ABC system (periplasm) (EC 3.6.3.17), encoded by k141_156_295 or (k141_102_224 and k141_156_152) or (k141_102_224 and k141_156_295) or (k141_156_152 and k141_156_294) or (k141_102_224 and k141_156_294 and k141_156_295) or (k141_156_152 and k141_156_153 and k141_156_154) or (k141_156_152 and k141_156_154 and k141_156_294) or (k141_156_152 and k141_156_293 and k141_156_294) or (k141_156_153 and k141_156_154 and k141_156_295) or (k141_156_154 and k141_156_294 and k141_156_295).
- D-Gluconate [periplasm] + H+ [periplasm] => D-Gluconate [cytosol] + H+ [cytosol]. D-gluconate transport via proton symport, reversible (periplasm), encoded by k141_114_15.
- D-Glucuronate [periplasm] + H+ [periplasm] => D-Glucuronate [cytosol] + H+ [cytosol]. D-glucuronate transport via proton symport, reversible (periplasm), encoded by k141_156_271 and k141_156_273.
- ATP [cytosol] + D-Glucose [periplasm] + H2O [cytosol] => ADP [cytosol] + D-Glucose [cytosol] + H+ [cytosol] + Phosphate [cytosol]. D-glucose transport via ABC system (periplasm) (EC 3.6.3.17), encoded by k141_171_324 or (k141_156_152 and k141_156_294) or (k141_156_152 and k141_156_153 and k141_156_154) or (k141_156_152 and k141_156_154 and k141_156_294) or (k141_156_152 and k141_156_293 and k141_156_294) or (k141_156_153 and k141_156_154 and k141_156_295) or (k141_156_154 and k141_156_294 and k141_156_295).
- D-Glucose [periplasm] + Phosphoenolpyruvate [cytosol] => D-Glucose 6-phosphate [cytosol] + Pyruvate [cytosol]. D-glucose transport via PEP:Pyr PTS (periplasm), encoded by k141_151_10.
- ATP [cytosol] + L-Glutamine [periplasm] + H2O [cytosol] => ADP [cytosol] + L-Glutamine [cytosol] + H+ [cytosol] + Phosphate [cytosol]. L-glutamine transport via ABC system (periplasm) (EC 3.6.3.21), encoded by (k141_117_26 and k141_117_27) or (k141_117_24 and k141_117_26 and k141_117_27).
- ATP [cytosol] + L-Glutamate [periplasm] + H2O [cytosol] => ADP [cytosol] + L-Glutamate [cytosol] + H+ [cytosol] + Phosphate [cytosol]. L-glutamate transport via ABC system (periplasm) (EC 3.6.3.21), encoded by k141_122_3 or k141_192_28 or (k141_102_208 and k141_117_27) or (k141_117_26 and k141_117_27) or (k141_102_208 and k141_117_27 and k141_161_19).
- L-Glutamate [periplasm] + H+ [periplasm] => L-Glutamate [cytosol] + H+ [cytosol]. L-glutamate transport via proton symport, reversible (periplasm), encoded by k141_102_173 or k141_156_271.
- L-Glutamate [periplasm] + Sodium [periplasm] => L-Glutamate [cytosol] + Sodium [cytosol]. Na+/glutamate symport (periplasm), encoded by k141_102_263 or k141_156_271.
- ATP [cytosol] + Glycerol 3-phosphate [periplasm] + H2O [cytosol] => ADP [cytosol] + Glycerol 3-phosphate [cytosol] + H+ [cytosol] + Phosphate [cytosol]. Sn-Glycerol 3-phosphate transport via ABC system (periplasm) (EC 3.6.3.20), encoded by (k141_171_324 and k141_171_406) or (k141_171_327 and k141_171_409) or (k141_171_406 and k141_171_409) or (k141_171_324 and k141_171_406 and k141_171_408).
- Glycerol [cytosol] <=> Glycerol [periplasm]. Glycerol transport via channel (periplasm), encoded by k141_56_4 (can also be spontaneous).
- Guanine [periplasm] + H+ [periplasm] => Guanine [cytosol] + H+ [cytosol]. Guanine transport in via proton symport (periplasm), encoded by k141_140_42 or k141_151_6.
- Guanine [periplasm] <=> Guanine [cytosol]. Guanine transport via diffusion (periplasm), encoded by k141_142_41 or k141_151_6.
- H2O [periplasm] <=> H2O [cytosol]. H2O transport via diffusion (periplasm), spontaneous (no gene).
- Hydrogen [periplasm] <=> Hydrogen [cytosol]. Hydrogen transport diffusion (periplasm), encoded by (k141_58_111 and k141_58_114 and k141_58_115) (can also be spontaneous).
- H+ [periplasm] + Hexanoate (n-C6:0) [periplasm] => H+ [cytosol] + Hexanoate (n-C6:0) [cytosol]. Hexanoate transport via proton symport, reversible (periplasm), encoded by k141_156_198 or k141_156_249.
- Mercury charged 2 [periplasm] => Mercury charged 2 [cytosol]. Mercury  Hg2  transport via diffusion  periplasm to cytoplasm, no gene assigned.
- H+ [periplasm] + Hypoxanthine [periplasm] => H+ [cytosol] + Hypoxanthine [cytosol]. Hypoxanthine transport in via proton symport (periplasm), encoded by k141_140_42.
- Hypoxanthine [periplasm] <=> Hypoxanthine [cytosol]. Hypoxanthine transport (periplasm), encoded by k141_142_41.
- ATP [cytosol] + H2O [cytosol] + L-Isoleucine [periplasm] => ADP [cytosol] + H+ [cytosol] + L-Isoleucine [cytosol] + Phosphate [cytosol]. L-isoleucine transport via ABC system (periplasm), encoded by (k141_102_208 and k141_117_27 and k141_161_19) or (k141_158_33 and k141_158_34 and k141_179_138 and k141_179_139) or (k141_158_30 and k141_158_33 and k141_158_34 and k141_179_138 and k141_179_139) or (k141_158_33 and k141_171_366 and k141_179_136 and k141_179_138 and k141_179_139).
- H+ [periplasm] + L-Isoleucine [periplasm] => H+ [cytosol] + L-Isoleucine [cytosol]. L-isoleucine reversible transport via proton symport (periplasm), encoded by k141_156_107 or k141_156_340.
- H+ [periplasm] + Indole [periplasm] => H+ [cytosol] + Indole [cytosol]. Indole transport via proton symport, irreversible (periplasm), encoded by k141_75_122 or (k141_75_122 and k141_75_123).
- H+ [periplasm] + Lactose [cytosol] => H+ [cytosol] + Lactose [periplasm]. Lactose transport via proton aniport (periplasm), no gene assigned.
- ATP [cytosol] + H2O [cytosol] + L-Leucine [periplasm] => ADP [cytosol] + H+ [cytosol] + L-Leucine [cytosol] + Phosphate [cytosol]. L-leucine transport via ABC system (periplasm), encoded by (k141_102_208 and k141_117_27 and k141_161_19) or (k141_158_32 and k141_158_34 and k141_179_137 and k141_179_139) or (k141_158_33 and k141_158_34 and k141_179_138 and k141_179_139) or (k141_158_30 and k141_158_33 and k141_158_34 and k141_179_138 and k141_179_139) or (k141_158_33 and k141_171_366 and k141_179_136 and k141_179_138 and k141_179_139).
- H+ [periplasm] + L-Leucine [periplasm] => H+ [cytosol] + L-Leucine [cytosol]. L-leucine reversible transport via proton symport (periplasm), encoded by k141_156_107 or k141_156_340.
- 2 H+ [periplasm] + D-Malate [periplasm] => 2 H+ [cytosol] + D-Malate [cytosol]. D-Malate transport via proton symport (2 H) (periplasm), encoded by k141_102_173 or k141_114_28.
- ATP [cytosol] + H2O [cytosol] + Maltohexaose [periplasm] => ADP [cytosol] + H+ [cytosol] + Maltohexaose [cytosol] + Phosphate [cytosol]. Maltohexaose transport via ABC system (periplasm), encoded by k141_171_324 or k141_171_409.
- 2 H+ [periplasm] + L-Malate [periplasm] => 2 H+ [cytosol] + L-Malate [cytosol]. Malate transport via proton symport (2 H) (periplasm), encoded by k141_102_173 or k141_114_28 or k141_171_234.
- 3 H+ [periplasm] + L-Malate [periplasm] => 3 H+ [cytosol] + L-Malate [cytosol]. Malate transport via proton symport (3 H) (periplasm), encoded by k141_171_256 or k141_171_477.
- Methanol [periplasm] <=> Methanol [cytosol]. Methanol reversible transport via diffusion (periplasm), spontaneous (no gene).
- ATP [cytosol] + H2O [cytosol] + D-Methionine [periplasm] => ADP [cytosol] + H+ [cytosol] + D-Methionine [cytosol] + Phosphate [cytosol]. D-methionine transport via ABC system (periplasm), encoded by (k141_139_58 and k141_139_59) or (k141_139_58 and k141_139_59 and k141_169_2) or (k141_139_58 and k141_139_59 and k141_67_10) or (k141_139_59 and k141_169_2 and k141_67_9).
- ATP [cytosol] + H2O [cytosol] + L-Methionine [periplasm] => ADP [cytosol] + H+ [cytosol] + L-Methionine [cytosol] + Phosphate [cytosol]. L-methionine transport via ABC system (periplasm), encoded by (k141_139_58 and k141_139_59) or (k141_102_208 and k141_117_27 and k141_161_19) or (k141_139_58 and k141_139_59 and k141_169_2) or (k141_139_58 and k141_139_59 and k141_67_10) or (k141_139_59 and k141_169_2 and k141_67_9).
- H+ [periplasm] + Magnesium [periplasm] => H+ [cytosol] + Magnesium [cytosol]. Magnesium transport in via proton symport (periplasm), encoded by k141_102_232 or k141_90_3.
- M-Xylene [periplasm] <=> M-Xylene [cytosol]. Passive diffusion, no gene assigned.
- Nitrogen [periplasm] <=> Nitrogen [cytosol]. Nitrogen exchange, diffusion (periplasm), no gene assigned.
- ATP [cytosol] + H2O [cytosol] + Ornithine [periplasm] => ADP [cytosol] + H+ [cytosol] + Ornithine [cytosol] + Phosphate [cytosol]. Ornithine transport via ABC system (periplasm) (EC 3.6.3.21), encoded by k141_161_20 or (k141_102_207 and k141_102_209) or (k141_102_207 and k141_161_20) or (k141_117_26 and k141_19_10) or (k141_102_208 and k141_117_24 and k141_117_26 and k141_117_27).
- ATP [cytosol] + H2O [cytosol] + 1,2-didodecanoyl-sn-glycerol 3-phosphate [cytosol] => ADP [cytosol] + H+ [cytosol] + 1,2-didodecanoyl-sn-glycerol 3-phosphate [periplasm] + Phosphate [cytosol]. Phosphatidate transport via ABC system (n-C12:0, periplasm), encoded by k141_58_62.